AGORA2 Escherichia coli G58 1: Vitamin A metabolism
Organism: Escherichia coli G58 1
6 reactions and 11 genes.

1. Retinol Dehydrogenase (All-Trans), EC 1.1.1.1, 1.1.1.105
   NAD+ + All-trans-Retinol ⇌ H+ + NADH + All-trans-Retinal  (cytosol)
   Genes: BE95_RS04025 or BE95_RS15005 or WP_001058802.1 or WP_000741518.1 or BE95_RS19275 or BE95_RS00700 or BE95_RS13760

2. Retinal Dehydrogenase, EC 1.2.1.36
   H2O + NAD+ + All-trans-Retinal → 2 H+ + NADH + all-trans-retinoate  (cytosol)
   Genes: BE95_RS14190

3. Retinol Isomerase (11-Cis), EC 5.2.1.7
   All-trans-Retinol ⇌ 11-cis-retinol  (cytosol)
   Genes: WP_001216326.1

4. Long-Chain-Alcohol O-Fatty-Acyltransferase, EC 2.3.1.75, 2.3.1.76, 2.3.1.135
   Palmitoyl-CoA (n-C16:0CoA) + 11-cis-retinol ⇌ 11-Cis-Retinyl-Palmitate + CoA  (cytosol)
   Genes: BE95_RS10010 or WP_000086722.1

5. Acyl-CoA:retinol O-acyltransferase
   Acyl coenzyme A + All-trans-Retinol ⇌ Retinyl Ester + CoA + H+  (cytosol)
   Genes: BE95_RS10010 or WP_000086722.1

6. retinal:NAD+ oxidoreductase
   9-cis-Retinal + H2O + NAD+ ⇌ 9-cis-retinoate + 2 H+ + NADH  (cytosol)
   Genes: BE95_RS14190

Genes: BE95_RS10010, WP_000086722.1, BE95_RS14190, BE95_RS04025, BE95_RS15005, WP_001058802.1, WP_000741518.1, BE95_RS19275, BE95_RS00700, BE95_RS13760, WP_001216326.1